One subsystem of iAF692_trimmed (PhysiCelldFBA/PhysiCelldFBA), a genome-scale metabolic model of an organism or community that the file does not name: 6 reactions and 10 genes.
The model file names no subsystems; reactions are grouped by the subsystem or pathway that their identifiers have in BiGG, VMH, KEGG or MetaCyc, so a group may be only a fragment of its pathway.

1. Fumarase, EC 4.2.1.2
   Fumarate + H2O ⇌ L-Malate  (cytosol)
   Genes: Mbar_A0425 or (Mbar_A2417 and Mbar_A2418)

2. Malate dehydrogenase, EC 1.1.1.37, 1.1.1.299
   L-Malate + NAD+ ⇌ H+ + NADH + Oxaloacetate  (cytosol)
   Genes: Mbar_A0309

3. Citrate synthase, EC 2.3.3.16, 2.3.3.1, 2.3.3.3
   Acetyl-CoA + H2O + Oxaloacetate → Citrate + CoA + H+  (cytosol)
   Genes: Mbar_A0715

4. Aconitate hydratase, EC 4.2.1.3
   Citrate ⇌ Isocitrate  (cytosol)
   Genes: Mbar_A0714

5. Isocitrate dehydrogenase (NADP), EC 1.1.1.42
   Isocitrate + NADP+ ⇌ 2-Oxoglutarate + CO2 + NADPH  (cytosol)
   Genes: Mbar_A0623 or MBd1561

6. OORr
   2-Oxoglutarate + CoA + 2 Ferredoxin (oxidized) 2[4Fe-4S] ⇌ CO2 + 2 Ferredoxin (reduced) 2[4Fe-4S] + H+ + Succinyl-CoA  (cytosol)
   Genes: Mbar_A2215 and Mbar_A2214

Subsystem: Citric Acid Cycle